Model Exported from COBRA Toolbox (emilpaulitz/PCM): Pentose phosphate pathway
Organism: an organism or community that the file does not name
9 reactions and 10 genes.

1. 6-Phosphogluconolactonase (6PGL_h), EC 3.1.1.31
   H2O, water + Glucono-delta-lactone-6-phosphate -> H+, proton + 6-Phospho-D-gluconate  (chloroplast)
   Genes: LOC116261374
   KEGG R02035

2. ATP:D-fructose-6-phosphate 1-phosphotransferase (R00756), EC 2.7.1.11
   Adenosine 5-triphosphate + H+, proton + D-Fructose 6-phosphate -> Adenosine 5-diphosphate + Fructose 1,6-bisphosphate  (chloroplast)
   Genes: LOC116265760

3. D-Ribose 1,5-phosphomutase (R01057), EC 5.4.2.2
   alpha-D-Ribose 1-phosphate <-> 2 H+, proton + D-Ribose 5-phosphate  (chloroplast)
   Genes: LOC116247917 or lcl_NC_045139.1_prot_XP_031476228.1_3477 or lcl_NC_045139.1_prot_XP_049931925.1_3478

4. 6PG dehydrogenase (6PGDHNAD_h), EC 1.1.1.44
   Nicotinamide adenine dinucleotide + 6-Phospho-D-gluconate <-> Nicotinamide adenine dinucleotide - reduced + CO2, carbon dioxide + Ribulose 5-phosphate  (chloroplast)
   Genes: lcl_NC_045147.1_prot_XP_031497793.1_1387 or lcl_NC_045147.1_prot_XP_031497794.1_1388
   KEGG R01528

5. 6PG dehydrogenase (6PGDHNADP_h), EC 1.1.1.44
   Nicotinamide adenine dinucleotide phosphate + 6-Phospho-D-gluconate <-> Nicotinamide adenine dinucleotide phosphate - reduced + CO2, carbon dioxide + Ribulose 5-phosphate  (chloroplast)
   Genes: lcl_NC_045147.1_prot_XP_031497793.1_1387 or lcl_NC_045147.1_prot_XP_031497794.1_1388
   KEGG R01528

6. beta-D-glucose:NAD+ 1-oxoreductase (R01520), EC 1.1.1.47
   Nicotinamide adenine dinucleotide + beta-D-Glucose -> Nicotinamide adenine dinucleotide - reduced + H+, proton + D-Glucono-1,5-lactone  (chloroplast)
   Genes: lcl_NC_045139.1_prot_XP_031475887.1_2545 or lcl_NC_045144.1_prot_XP_031491048.1_1338
   Note: Evidence and GPR from Uniprot or BRENDA

7. D-glucono-1,5-lactone lactonohydrolase (R01519), EC 3.1.1.17
   H2O, water + D-Glucono-1,5-lactone -> D-Gluconic acid  (chloroplast)
   Note: Evidence and GPR from Uniprot or BRENDA

8. ATP:D-gluconate 6-phosphotransferase (R01737), EC 2.7.1.12
   Adenosine 5-triphosphate + D-Gluconic acid -> Adenosine 5-diphosphate + 2 H+, proton + 6-Phospho-D-gluconate  (chloroplast)
   Genes: Potri.019G048200
   Note: Evidence and GPR from Uniprot or BRENDA

9. beta-D-glucose:NADP+ 1-oxoreductase (R01521), EC 1.1.1.47
   Nicotinamide adenine dinucleotide phosphate + beta-D-Glucose -> Nicotinamide adenine dinucleotide phosphate - reduced + H+, proton + D-Glucono-1,5-lactone  (chloroplast)
   Genes: lcl_NC_045139.1_prot_XP_031475887.1_2545 or lcl_NC_045144.1_prot_XP_031491048.1_1338
   Note: Evidence and GPR from Uniprot or BRENDA

Genes: LOC116265760, lcl_NC_045147.1_prot_XP_031497793.1_1387, lcl_NC_045147.1_prot_XP_031497794.1_1388, LOC116261374, LOC116247917, lcl_NC_045139.1_prot_XP_031476228.1_3477, lcl_NC_045139.1_prot_XP_049931925.1_3478, lcl_NC_045139.1_prot_XP_031475887.1_2545, lcl_NC_045144.1_prot_XP_031491048.1_1338, Potri.019G048200